One subsystem of AGORA2 Escherichia coli KTE191, a genome-scale metabolic model of Escherichia coli KTE191, version 2.01: 8 reactions and 15 genes.

- 2-Dehydro-3-deoxy-L-pentonate => 2,5-Dioxopentanoate + H2O in the cytosol. 2-Dehydro-3-deoxy-L-arabinonate hydro-lyase (EC 4.2.1.43), encoded by WP_000048190.1 or A13S_RS11255.
- L-ascorbate-6-phosphate + H2O => 3-keto-L-gulonate-6-phosphate + H+ in the cytosol. L-ascorbate 6-phosphate lactonase (EC 3.1.1.-), encoded by A13S_RS23445.
- D-Galactarate => 5-Dehydro-4-deoxy-D-glucarate + H2O in the cytosol. galactarate dehydratase (EC 4.2.1.42), encoded by A13S_RS05930 or (A13S_RS06900 or A13S_RS11315 or A13S_RS02340 or WP_001226622.1 or WP_000699425.1 or WP_000699467.1).
- 5-Dehydro-4-deoxy-D-glucarate => 2-Hydroxy-3-oxopropanoate + Pyruvate in the cytosol. 5-dehydro-4-deoxyglucarate aldolase (EC 4.1.2.20), encoded by A13S_RS05940.
- 2-Hydroxy-3-oxopropanoate + Pyruvate <=> 2-Dehydro-3-deoxy-D-glucarate in the cytosol. 2-dehydro-3-deoxyglucarate aldolase (EC 4.1.2.20), encoded by A13S_RS05940.
- D-glucarate(2-) => 5-Dehydro-4-deoxy-D-glucarate + H2O in the cytosol. glucarate dehydratase (EC 4.2.1.40), encoded by WP_001536253.1 or WP_000098230.1 or A13S_RS07985.
- D-glucarate(2-) => 2-Dehydro-3-deoxy-D-glucarate + H2O in the cytosol. D-glucarate hydro-lyase (EC 4.2.1.40), encoded by WP_001536253.1 or A13S_RS07985 or WP_000098230.1.
- L-gulono-1,4-lactone + H2O <=> L-gulonate + H+ in the cytosol. L-Gulono-1,4-lactone lactonohydrolase, encoded by WP_000635528.1.

Genes: WP_000048190.1, A13S_RS11255, A13S_RS05940, A13S_RS23445, A13S_RS05930, A13S_RS06900, A13S_RS11315, A13S_RS02340, WP_001226622.1, WP_000699425.1, WP_000699467.1, WP_001536253.1, WP_000098230.1, A13S_RS07985, WP_000635528.1

Subsystem: Ascorbate and aldarate metabolism